Teichoic acid biosynthesis - Pseudoalteromonas sp. NC201
KEGG pathway psen00552
Organism: Pseudoalteromonas sp. NC201 (Prokaryotes > Bacteria > other Gammaproteobacteria > Pseudoalteromonas)
Derived from the reference map by orthology, which does not show that the pathway is active here.
Class: Metabolism > Glycan biosynthesis and metabolism

## Reactions
  di-trans,poly-cis-Undecaprenyl diphosphate => di-trans,poly-cis-Undecaprenyl phosphate. di-trans,poly-cis-Undecaprenyl diphosphate + H2O <=> di-trans,poly-cis-Undecaprenyl phosphate + Orthophosphate (R05627, EC 3.6.1.27). Catalysed by undecaprenyl-diphosphatase: uppP (PNC201_14405); undecaprenyl-diphosphatase: PNC201_16255.
  UDP-N-acetyl-D-glucosamine + di-trans,poly-cis-Undecaprenyl phosphate => N-Acetyl-alpha-D-glucosaminyl-diphospho-ditrans,octacis-undecaprenol. UDP-N-acetyl-D-glucosamine + di-trans,poly-cis-Undecaprenyl phosphate <=> N-Acetyl-alpha-D-glucosaminyl-diphospho-ditrans,octacis-undecaprenol + UMP (R12859, EC 2.7.8.33). Catalysed by UDP-GlcNAc:undecaprenyl-phosphate/decaprenyl-phosphate GlcNAc-1-phosphate transferase: wecA (PNC201_02760).
  UDP-N-acetyl-alpha-D-glucosamine => UDP-2-acetamido-4-dehydro-2,6-dideoxyglucose. UDP-N-acetyl-alpha-D-glucosamine <=> UDP-2-acetamido-4-dehydro-2,6-dideoxyglucose + H2O (R10266, EC 4.2.1.135). Catalysed by UDP-N-acetylglucosamine 4,6-dehydratase: pglF (PNC201_02850).
